AGORA2 Escherichia coli P0301867 7: Purine synthesis
Organism: Escherichia coli P0301867 7
13 reactions and 12 genes.

1. adenylsuccinate lyase, EC 4.3.2.2
   N6-(1,2-Dicarboxyethyl)-AMP ⇌ AMP + Fumarate  (cytosol)
   Genes: ECP03018677_RS06550

2. adenylosuccinate lyase, EC 4.3.2.2
   (S)-2-[5-Amino-1-(5-phospho-D-ribosyl)imidazole-4-carboxamido]succinate ⇌ 5-Amino-1-(5-Phospho-D-ribosyl)imidazole-4-carboxamide + Fumarate  (cytosol)
   Genes: ECP03018677_RS06550

3. Phosphoribosylaminoimidazolecarboxamide Formyltransferase, EC 2.1.2.3
   10-Formyltetrahydrofolate + 5-Amino-1-(5-Phospho-D-ribosyl)imidazole-4-carboxamide ⇌ 5-Formamido-1-(5-phospho-D-ribosyl)imidazole-4-carboxamide + 5,6,7,8-Tetrahydrofolate  (cytosol)
   Genes: 1116070.3.4478_12.peg

4. IMP Cyclohydrolase, EC 2.1.2.3, 3.5.4.10
   H2O + IMP ⇌ 5-Formamido-1-(5-phospho-D-ribosyl)imidazole-4-carboxamide  (cytosol)
   Genes: 1116070.3.4478_12.peg

5. Glutamine Phosphoribosyldiphosphate Amidotransferase, EC 2.4.2.14
   L-glutamine + H2O + 5-Phospho-alpha-D-ribose 1-diphosphate → L-glutamate + Diphosphate + 5-Phospho-beta-D-ribosylamine  (cytosol)
   Genes: 1116070.3.2593.peg

6. phosphoribosylglycinamide synthetase, EC 6.3.4.13
   ATP + Glycine + 5-Phospho-beta-D-ribosylamine → ADP + N1-(5-Phospho-D-ribosyl)glycinamide + H+ + phosphate  (cytosol)
   Genes: 1116070.3.4477.peg

7. phosphoribosylglycinamide formyltransferase, irreversible, EC 2.1.2.2
   10-Formyltetrahydrofolate + N1-(5-Phospho-D-ribosyl)glycinamide → N2-Formyl-N1-(5-phospho-D-ribosyl)glycinamide + H+ + 5,6,7,8-Tetrahydrofolate  (cytosol)
   Genes: 1116070.3.2081_4.peg or 1116070.3.2757_3.peg

8. Phosphoribosylformylglycinamidine Synthase, EC 6.3.5.3
   ATP + N2-Formyl-N1-(5-phospho-D-ribosyl)glycinamide + L-glutamine + H2O → ADP + 2-(Formamido)-N1-(5-phospho-D-ribosyl)acetamidine + L-glutamate + H+ + phosphate  (cytosol)
   Genes: 1116070.3.2820_5_6.peg or 1116070.3.2820_5_6.peg

9. phosphoribosylaminoimidazole synthase, EC 6.3.3.1
   ATP + 2-(Formamido)-N1-(5-phospho-D-ribosyl)acetamidine → ADP + 5-amino-1-(5-phospho-D-ribosyl)imidazole + 2 H+ + phosphate  (cytosol)
   Genes: 1116070.3.2756_8.peg

10. Phosphoribosylaminoimidazole carboxylase, EC 4.1.1.21
   5-amino-1-(5-phospho-D-ribosyl)imidazole + ATP + Bicarbonate → 5-amino-1-(5-phospho-D-ribosyl)imidazole-4-carboxylate + ADP + H+ + phosphate  (cytosol)
   Genes: 1116070.3.587_9.peg

11. phosphoribosylaminoimidazolesuccinocarboxamide synthase, EC 6.3.2.6
   5-amino-1-(5-phospho-D-ribosyl)imidazole-4-carboxylate + L-aspartate + ATP → (S)-2-[5-Amino-1-(5-phospho-D-ribosyl)imidazole-4-carboxamido]succinate + ADP + H+ + phosphate  (cytosol)
   Genes: 1116070.3.2731_10.peg

12. GAR transformylase-T, EC 2.1.2.-
   ATP + Formate + N1-(5-Phospho-D-ribosyl)glycinamide → ADP + N2-Formyl-N1-(5-phospho-D-ribosyl)glycinamide + H+ + phosphate  (cytosol)
   Genes: ECP03018677_RS10575

13. Insosine Kinase, EC 2.7.1.73
   ATP + Inosine → ADP + H+ + IMP  (cytosol)
   Genes: ECP03018677_RS02750